Listeria innocua Clip11262 SEED model (ModelSEED/ProjectNotebooks): Glycerol and Glycerol-3-phosphate Uptake and Utilization
Organism: Listeria innocua Clip11262
7 reactions and 6 genes.

reaction | equation | compartment | EC | gene rule | PMID
ATP:glycerol 3-phosphotransferase | ATP + Glycerol <=> ADP + Glycerol-3-phosphate | cytosol | 2.7.1.30 | peg.1562 | -
sn-Glycerol-3-phosphate:(acceptor) 2-oxidoreductase | FAD + Glycerol-3-phosphate <=> Glycerone-phosphate + FADH2 | cytosol | 1.1.99.5 | peg.1320 | -
sn-Glycerol-3-phosphate:NADP+ 2-oxidoreductase | NADP + Glycerol-3-phosphate <=> NADPH + H+ + Glycerone-phosphate | cytosol | 1.1.1.94 | peg.2037 | -
sn-Glycerol-3-phosphate:NAD+ 2-oxidoreductase | NAD + Glycerol-3-phosphate <=> NADH + H+ + Glycerone-phosphate | cytosol | 1.1.1.8 | peg.2037 | -
sn-Glycero-3-phosphoethanolamine glycerophosphohydrolase | H2O + Glycerophosphoethanolamine <=> Glycerol-3-phosphate + Aminoethanol | cytosol | 3.1.4.2 | (peg.1319) or (peg.621) | -
sn-Glycero-3-phosphocholine glycerophosphohydrolase | H2O + Glycerophosphocholine <=> Glycerol-3-phosphate + Choline | cytosol | 3.1.4.2 | (peg.1319) or (peg.621) | -
Glycerol:NAD+ oxidoreductase | NAD + Glycerol <=> NADH + H+ + Glycerone | cytosol | 1.1.1.6 | peg.1836 | -

Genes: peg.1320, peg.1562, peg.1319, peg.621, peg.1836, peg.2037